# Novobiocin biosynthesis - Rhodospirillum rubrum F11
KEGG pathway rrf00401
Organism: Rhodospirillum rubrum F11 (Prokaryotes > Bacteria > Alphaproteobacteria > Rhodospirillum)
Projected from a reference pathway through KEGG orthologs, so not all of it need apply to this organism.
Class: Metabolism > Biosynthesis of other secondary metabolites

Reactions
  L-Tyrosine <=> 3-(4-Hydroxyphenyl)pyruvate. L-Tyrosine + 2-Oxoglutarate <=> 3-(4-Hydroxyphenyl)pyruvate + L-Glutamate (R00734, EC 2.6.1.1, 2.6.1.9). Catalysed by aspartate aminotransferase: F11_05855; histidinol-phosphate aminotransferase: F11_16725.
  Prephenate => 3-(4-Hydroxyphenyl)pyruvate. Prephenate + NAD+ <=> 3-(4-Hydroxyphenyl)pyruvate + CO2 + NADH + H+ (R01728, EC 1.3.1.12). Catalysed by cyclohexadieny/prephenate dehydrogenase: F11_16720; prephenate dehydrogenase: F11_05005.
